One subsystem of UO_31 (SysBioChalmers/EnzymeConstrained_humanModels), a genome-scale metabolic model of Homo sapiens: 24 reactions and 46 genes.

reaction | equation | compartment | EC | gene rule | PMID
HMR_4239 | 2-oxoadipate + CoA + NAD+ => CO2 + glutaryl-CoA + NADH | mitochondria | 1.2.4.2 | DLD and OGDH and DLST | 10676873
HMR_4596 | 2-oxoadipate + glutamate <=> AKG + L-2-aminoadipate | cytosol | 2.6.1.39 | AADAT | 8087205
HMR_6979 | AKG + N6,N6,N6-trimethyl-L-lysine + O2 => 3-hydroxy-N6,N6,N6-trimethyl-L-lysine + CO2 + succinate | cytosol | 1.14.11.8 | TMLHE | -
HMR_6980 | 3-hydroxy-N6,N6,N6-trimethyl-L-lysine + H+ => 4-trimethylammoniobutanal + glycine | cytosol | 2.1.2.1 | SHMT2 | -
HMR_6981 | 4-trimethylammoniobutanal + H2O + NAD+ => gamma-butyrobetaine + 2 H+ + NADH | cytosol | 1.2.1.47 | ALDH9A1 | -
HMR_6982 | AKG + gamma-butyrobetaine + O2 => CO2 + L-carnitine + succinate | cytosol | 1.4.11.1 | BBOX1 | -
HMR_4599 | 2-oxoadipate + H+ + lipoamide => CO2 + S-glutaryldihydrolipoamide | mitochondria | 1.2.4.2 | OGDH or DHTKD1 or OGDHL | 10676873
HMR_6415 | CoA + S-glutaryldihydrolipoamide => dihydrolipoamide + glutaryl-CoA | mitochondria | 2.3.1.61 | DLST | 9620315
HMR_4740 | 1-piperideine-6-carboxylate + H+ + H2O <=> 2-aminoadipate 6-semialdehyde | cytosol | 1.14.17.1 | MOXD1 | 3443096, 7759508, 9763470
HMR_4737 | 2-aminoadipate 6-semialdehyde + H2O + NAD+ => 2 H+ + L-2-aminoadipate + NADH | cytosol | 1.2.1.31 | ALDH7A1 | 2160277
HMR_8025 | [protein]-L-lysine + SAM => H+ + histone-N6-methyl-L-lysine + SAH | nucleus | 2.1.1.43 | (KMT2C and KMT2B) or (KMT2C and KMT2D) or KMT2E or SETD1A or SUV39H1 or DOT1L or EZH2 or EZH1 or NSD2 or KMT5B or ASH1L or KMT2A or KMT5C or SETDB2 or SETD1B or SETDB1 or ENSG00000145391 or NSD3 or SUV39H2 or NSD1 or SETMAR or EHMT1 or SETD2 or KMT5A or EHMT2 | -
HMR_8026 | histone-N6-methyl-L-lysine + SAM => [protein]-N6,N6-dimethyl-L-lysine + H+ + SAH | nucleus | 2.1.1.43 | (KMT2C and KMT2B) or (KMT2C and KMT2D) or KMT2E or SETD1A or SUV39H1 or DOT1L or EZH2 or EZH1 or NSD2 or KMT5B or ASH1L or KMT2A or KMT5C or SETDB2 or SETD1B or SETDB1 or ENSG00000145391 or NSD3 or SUV39H2 or NSD1 or SETMAR or EHMT1 or SETD2 or KMT5A or EHMT2 | -
HMR_8027 | [protein]-N6,N6-dimethyl-L-lysine + SAM => [protein]-N6,N6,N6-trimethyl-L-lysine + H+ + SAH | nucleus | 2.1.1.43 | (KMT2C and KMT2B) or (KMT2C and KMT2D) or KMT2E or SETD1A or SUV39H1 or DOT1L or EZH2 or EZH1 or NSD2 or KMT5B or ASH1L or KMT2A or KMT5C or SETDB2 or SETD1B or SETDB1 or ENSG00000145391 or NSD3 or SUV39H2 or NSD1 or SETMAR or EHMT1 or SETD2 or KMT5A or EHMT2 | -
HMR_8029 | [protein]-N6,N6,N6-trimethyl-L-lysine + H2O => H+ + N6,N6,N6-trimethyl-L-lysine + [protein] | endoplasmic reticulum | 3.4.21.89, 3.4.-.- | SPCS1 and SPCS2 and SPCS3 and SEC11A and SEC11C | -
HMR_4288 | AKG + H+ + lysine + NADPH => H2O + NADP+ + saccharopine | mitochondria | 1.5.1.8 | AASS | -
HMR_4667 | H2O + NAD+ + saccharopine => 2-aminoadipate 6-semialdehyde + glutamate + H+ + NADH | mitochondria | 1.5.1.9 | AASS or SCCPDH | 235294, 4774398
HMR_4739 | 2-aminoadipate 6-semialdehyde + H2O + NAD+ => 2 H+ + L-2-aminoadipate + NADH | mitochondria | 1.2.1.31 | ALDH7A1 | -
HMR_4597 | 2-oxoadipate + glutamate <=> AKG + L-2-aminoadipate | mitochondria | 2.6.1.39 | AADAT | 8087205
HMR_4668 | H2O + NADP+ + saccharopine => 2-aminoadipate 6-semialdehyde + glutamate + H+ + NADPH | mitochondria | 1.5.1.10 | AASS | 2117549
HMR_6974 | [protein] + lysine => [protein]-L-lysine + H2O | cytosol | - | - | -
HMR 6975 | [protein]-L-lysine + SAM => [protein]-N6-methyl-L-lysine + H+ + SAH | cytosol | 2.1.1.43 | (KMT2C and KMT2B) or (KMT2C and KMT2D) or KMT2E or SETD1A or SUV39H1 or DOT1L or NSD2 or KMT5B or ASH1L or KMT2A or KMT5C or SETDB2 or SETD1B or SETDB1 or ENSG00000145391 or NSD3 or SUV39H2 or NSD1 or SETMAR or EHMT1 or SETD2 or KMT5A or SMYD3 or EHMT2 | -
S-Adenosyl-L-Methionine:Cytochrome-C-L-Lysine N6-Methyltransferase | [protein]-N6-methyl-L-lysine + SAM => [protein]-N6,N6-dimethyl-L-lysine + H+ + SAH | cytosol | 2.1.1.43 | (KMT2C and KMT2B) or (KMT2C and KMT2D) or KMT2E or SETD1A or SUV39H1 or DOT1L or NSD2 or KMT5B or ASH1L or KMT2A or KMT5C or SETDB2 or SETD1B or SETDB1 or ENSG00000145391 or NSD3 or SUV39H2 or NSD1 or SETMAR or EHMT1 or SETD2 or KMT5A or SMYD3 or EHMT2 | -
S-Adenosyl-L-Methionine:Cytochrome-C-L-Lysine N6-Methyltransferase | [protein]-N6,N6-dimethyl-L-lysine + SAM => [protein]-N6,N6,N6-trimethyl-L-lysine + H+ + SAH | cytosol | 2.1.1.43 | (KMT2C and KMT2B) or (KMT2C and KMT2D) or KMT2E or SETD1A or SUV39H1 or DOT1L or NSD2 or KMT5B or ASH1L or KMT2A or KMT5C or SETDB2 or SETD1B or SETDB1 or ENSG00000145391 or NSD3 or SUV39H2 or NSD1 or SETMAR or EHMT1 or SETD2 or KMT5A or SMYD3 or EHMT2 | -
Signal Peptidase I | [protein]-N6,N6,N6-trimethyl-L-lysine + H2O => [protein] + H+ + N6,N6,N6-trimethyl-L-lysine | cytosol | 3.4.21.89, 3.4.-.- | SPCS1 and SPCS2 and SPCS3 and SEC11A and SEC11C | -

Genes: DLD, OGDH, DLST, AASS, AADAT, DHTKD1, OGDHL, SCCPDH, ALDH7A1, MOXD1, KMT2C, KMT2B, KMT2D, KMT2E, SETD1A, SUV39H1, DOT1L, NSD2, KMT5B, ASH1L, KMT2A, KMT5C, SETDB2, SETD1B, SETDB1, ENSG00000145391, NSD3, SUV39H2, NSD1, SETMAR, EHMT1, SETD2, KMT5A, SMYD3, EHMT2, SPCS1, SPCS2, SPCS3, SEC11A, SEC11C, TMLHE, SHMT2, ALDH9A1, BBOX1, EZH2, EZH1

Subsystem: Lysine metabolism